One subsystem of Lactobacillus iners LactinV 11V1-d (Tjmoutinho/Lactobacillus), a genome-scale metabolic model of Lactobacillus iners: 6 reactions and 1 gene.
The model file names no subsystems; reactions are grouped by the subsystem or pathway that their identifiers have in BiGG, VMH, KEGG or MetaCyc, so a group may be only a fragment of its pathway.

- 4-Coumaroyl-CoA + Pelargonin <=> CoA + Pelargonidin 3-O-beta-D-glucoside 5-O-(6-coumaroyl-beta-D-glucoside) in the cytosol. hydroxycinnamoyl-CoA:anthocyanidin 3,5-diglucoside 5-O-glucoside-6'''-O-hydroxycinnamoyltransferase (EC 2.3.1.153), encoded by 879300_._3_._peg_._600.
- Caffeoyl-CoA + Cyanin <=> CoA + Cyanidin 3-glucoside 5-caffeoylglucoside in the cytosol. hydroxycinnamoyl-CoA:anthocyanidin 3,5-diglucoside 5-O-glucoside-6'''-O-hydroxycinnamoyltransferase (EC 2.3.1.153), encoded by 879300_._3_._peg_._600.
- Caffeoyl-CoA + Delphin <=> CoA + Delphinidin 3-glucoside 5-caffoyl-glucoside in the cytosol. hydroxycinnamoyl-CoA:anthocyanidin 3,5-diglucoside 5-O-glucoside-6'''-O-hydroxycinnamoyltransferase (EC 2.3.1.153), encoded by 879300_._3_._peg_._600.
- 4-Coumaroyl-CoA + Delphin <=> CoA + Delphinidin 3-O-beta-D-glucoside 5-O-(6-coumaroyl-beta-D-glucoside) in the cytosol. hydroxycinnamoyl-CoA:anthocyanidin 3,5-diglucoside 5-O-glucoside-6'''-O-hydroxycinnamoyltransferase (EC 2.3.1.153), encoded by 879300_._3_._peg_._600.
- Caffeoyl-CoA + Pelargonin <=> CoA + Pelargonidin 3-glucoside 5-caffeoylglucoside in the cytosol. hydroxycinnamoyl-CoA:anthocyanidin 3,5-diglucoside 5-O-glucoside-6'''-O-hydroxycinnamoyltransferase (EC 2.3.1.153), encoded by 879300_._3_._peg_._600.
- 4-Coumaroyl-CoA + Cyanin <=> CoA + Cyanidin 3-O-beta-D-glucoside 5-O-(6-coumaroyl-beta-D-glucoside) in the cytosol. hydroxycinnamoyl-CoA:anthocyanidin 3,5-diglucoside 5-O-glucoside-6'''-O-hydroxycinnamoyltransferase (EC 2.3.1.153), encoded by 879300_._3_._peg_._600.

Subsystem: Anthocyanin biosynthesis